One subsystem of Lactobacillus brevis strain CRL 2013 (Tjmoutinho/Lactobacillus), a genome-scale metabolic model of Levilactobacillus brevis: 4 reactions and 4 genes.
The model file names no subsystems; reactions are grouped by the subsystem or pathway that their identifiers have in BiGG, VMH, KEGG or MetaCyc, so a group may be only a fragment of its pathway.

1. beta-Alanyl-N(pai)-methyl-L-histidine hydrolase, EC 3.4.13.20, 3.4.13.5
   H2O + Anserine ⇌ beta-Alanine + 1-Methylhistidine  (cytosol)
   Genes: 1580__SBML_DOTtSBML_DOT__peg_._2108

2. N-Formyl-L-aspartate amidohydrolase, EC 3.5.1.15, 3.5.1.8
   H2O + N-Formyl-L-aspartate ⇌ L-Aspartate + Formate  (cytosol)
   Genes: 1580__SBML_DOTtSBML_DOT__peg_._1159

3. Imidazole acetaldehyde:NAD+ oxidoreductase, EC 1.2.1.3
   H2O + NAD + Imidazole acetaldehyde → NADH + 2 H+ + 4-Imidazoleacetate  (cytosol)
   Genes: 1580__SBML_DOTtSBML_DOT__peg_._998

4. 5-Formiminotetrahydrofolate:L-glutamate N-formiminotransferase, EC 2.1.2.5
   L-Glutamate + 5-Formiminotetrahydrofolate ⇌ Tetrahydrofolate + N-Formimino-L-glutamate  (cytosol)
   Genes: 1580__SBML_DOTtSBML_DOT__peg_._1443

Genes: 1580__SBML_DOTtSBML_DOT__peg_._2108, 1580__SBML_DOTtSBML_DOT__peg_._1159, 1580__SBML_DOTtSBML_DOT__peg_._998, 1580__SBML_DOTtSBML_DOT__peg_._1443

Subsystem: Histidine metabolism